One subsystem of AGORA 1.03 Haemophilus haemolyticus M19501, a genome-scale metabolic model of Haemophilus haemolyticus M19501: 12 reactions and 15 genes.

1. 3-deoxy-D-arabino-heptulosonate 7-phosphate synthetase, EC 2.5.1.54
   D-Erythrose 4-phosphate + Water + Phosphoenolpyruvate → 2-Dehydro-3-deoxy-D-arabino-heptonate 7-phosphate + hydrogenphosphate  (cytosol)
   Genes: g.23309.CDS.1748 and unknown genes

2. 3-dehydroquinate synthase, EC 4.2.3.4
   2-Dehydro-3-deoxy-D-arabino-heptonate 7-phosphate → 3-Dehydroquinate + hydrogenphosphate  (cytosol)
   Genes: g.23309.CDS.786

3. 3-dehydroquinate dehydratase, irreversible, EC 4.2.1.10
   3-Dehydroquinate → 3-Dehydroshikimate + Water  (cytosol)
   Genes: g.23309.CDS.118

4. shikimate dehydrogenase, EC 1.1.1.25, 1.1.1.282
   3-Dehydroshikimate + proton + Nicotinamide adenine dinucleotide phosphate - reduced ⇌ Nicotinamide adenine dinucleotide phosphate + Shikimate  (cytosol)
   Genes: g.23309.CDS.134 or g.23309.CDS.1648

5. shikimate kinase, EC 2.7.1.71
   ATP + Shikimate → ADP + proton + Shikimate 5-phosphate  (cytosol)
   Genes: 1028803.3.peg.701

6. 3-phosphoshikimate 1-carboxyvinyltransferase, EC 2.5.1.19
   Phosphoenolpyruvate + Shikimate 5-phosphate ⇌ 5-O-(1-Carboxyvinyl)-3-phosphoshikimate + hydrogenphosphate  (cytosol)
   Genes: 1028803.3.peg.1515

7. chorismate synthase, EC 4.2.3.5
   5-O-(1-Carboxyvinyl)-3-phosphoshikimate → chorismate + hydrogenphosphate  (cytosol)
   Genes: 1028803.3.peg.431

8. chorismate mutase, EC 5.4.99.5
   chorismate → Prephenate  (cytosol)
   Genes: 1028803.3.peg.1394 or 1028803.3.peg.292 or 1028803.3.peg.981

9. L-arogenate:2-oxoglutarate aminotransferase
   L-Arogenate + Oxaloacetate ⇌ L-aspartate(1-) + Prephenate  (cytosol)
   Genes: 1028803.3.peg.1135 or 1028803.3.peg.321 or 1028803.3.peg.768

10. prephenate dehydratase, EC 4.2.1.51, 4.2.1.91
   proton + Prephenate → carbon dioxide + Water + keto-phenylpyruvate  (cytosol)
   Genes: 1028803.3.peg.292

11. Phenylalanine Transaminase, EC 2.6.1.1, 2.6.1.5, 2.6.1.57
   2-Oxoglutarate + L-phenylalanine ⇌ L-glutamate(1-) + keto-phenylpyruvate  (cytosol)
   Genes: 1028803.3.peg.321

12. L-Phenylalanine Carboxy-Lyase, EC 4.1.1.28, 4.1.1.53
   proton + L-phenylalanine → carbon dioxide + 2-phenylethanaminium  (cytosol)
   Genes: g.23309.CDS.1520

Subsystem: Phenylalanine metabolism